One subsystem of ecoli_k12 (kshitijtandon/fisabio-gapseq-workshop), a genome-scale metabolic model of an organism or community that the file does not name: 62 reactions and 10 genes.

- H+ + NADH + (2E)-Dodecenoyl-[acp] -> NAD + Dodecanoyl-ACP in the cytosol. Dodecanoyl-[acyl-carrier protein]:malonyl-CoA C-acyltransferase(decarboxylating, oxoacyl- and enoyl-reducing) (EC 1.3.1.9), encoded by NP_414579.4 or NP_416216.5 or NP_416319.1 or NP_415804.1. KEGG R04724; MetaNetX MNXR109080.
- H+ + Dodecanoyl-ACP + Malonyl-acyl-carrierprotein- -> CO2 + 3-oxotetradecanoyl-acp + ACP in the cytosol. dodecanoyl-[acyl-carrier-protein]:malonyl-[acyl-carrier-protein] C-acyltransferase (decarboxylating) (EC 2.3.1.180), encoded by NP_414579.4 or NP_416216.5 or NP_416319.1 or NP_415609.1 or NP_415613.1 or NP_416826.1. KEGG R04726; MetaNetX MNXR109082.
- NADP + HMA <-> H+ + NADPH + 3-oxotetradecanoyl-acp in the cytosol. (3R)-3-Hydroxytetradecanoyl-[acyl-carrier-protein]:NADP+ oxidoreductase (EC 1.1.1.100), encoded by NP_414579.4 or NP_416216.5 or NP_416319.1 or NP_415611.1. KEGG R04566; MetaNetX MNXR94944.
- (R)-3-Hydroxybutanoyl-[acyl-carrier protein] -> H2O + But-2-enoyl-[acyl-carrier protein] in the cytosol. (3R)-3-Hydroxybutanoyl-[acyl-carrier-protein] hydro-lyase (EC 4.2.1.59, 4.2.1.58, 4.2.1.60, 4.2.1.61), encoded by NP_414722.1 or NP_415474.1. KEGG R04428; MetaNetX MNXR94886.
- H+ + NADH + But-2-enoyl-[acyl-carrier protein] -> NAD + Butyryl-ACP in the cytosol. Butyryl-[acyl-carrier protein]:malonyl-CoA C-acyltransferase(decarboxylating, oxoacyl- and enoyl-reducing) (EC 1.3.1.9), encoded by NP_414579.4 or NP_416216.5 or NP_416319.1 or NP_415804.1. KEGG R04429; MetaNetX MNXR108883.
- H+ + Butyryl-ACP + Malonyl-acyl-carrierprotein- -> CO2 + 3-Oxohexanoyl-[acp] + ACP in the cytosol. butyryl-[acyl-carrier protein]:malonyl-[acyl-carrier-protein] C-acyltransferase (decarboxylating) (EC 2.3.1.180), encoded by NP_414579.4 or NP_416216.5 or NP_416319.1 or NP_415609.1 or NP_415613.1 or NP_416826.1. KEGG R04952; MetaNetX MNXR109245.
- NADP + D-3-Hydroxyhexanoyl-[acp] <-> H+ + NADPH + 3-Oxohexanoyl-[acp] in the cytosol. (3R)-3-Hydroxyhexanoyl-[acyl-carrier-protein]:NADP+ oxidoreductase (EC 1.1.1.100), encoded by NP_414579.4 or NP_416216.5 or NP_416319.1 or NP_415611.1. KEGG R04953; MetaNetX MNXR94952.
- (R)-3-Hydroxyacyl-[acyl-carrier protein] <-> H2O + But-2-enoyl-[acyl-carrier protein] in the cytosol. 3-hydroxyacyl-[acyl-carrier-protein] dehydratase (n-C4:0) (EC 4.2.1.59, 4.2.1.58, 4.2.1.60, 4.2.1.61), encoded by NP_414722.1 or NP_415474.1.
- D-3-Hydroxyhexanoyl-[acp] <-> H2O + (2E)-Hexenoyl-[acp] in the cytosol. (3R)-3-Hydroxybutanoyl-[acyl-carrier-protein] hydro-lyase (EC 4.2.1.59, 4.2.1.58, 4.2.1.60, 4.2.1.61), encoded by NP_414579.4 or NP_416216.5 or NP_416319.1 or NP_414722.1 or NP_415474.1. KEGG R04954; MetaNetX MNXR94887.
- H+ + NADH + (2E)-Hexenoyl-[acp] -> NAD + Hexanoyl-ACP in the cytosol. Hexanoyl-[acyl-carrier protein]:malonyl-CoA C-acyltransferase(decarboxylating, oxoacyl- and enoyl-reducing) (EC 1.3.1.9), encoded by NP_414579.4 or NP_416216.5 or NP_416319.1 or NP_415804.1. KEGG R04955; MetaNetX MNXR109246.
- H+ + Hexanoyl-ACP + Malonyl-acyl-carrierprotein- -> CO2 + 3-oxooctanoyl-acp + ACP in the cytosol. hexanoyl-[acyl-carrier protein]:malonyl-[acyl-carrier-protein] C-acyltransferase (decarboxylating) (EC 2.3.1.180), encoded by NP_414579.4 or NP_416216.5 or NP_416319.1 or NP_415609.1 or NP_415613.1 or NP_416826.1. KEGG R04957; MetaNetX MNXR109248.
- NADP + (R)-3-Hydroxyoctanoyl-[acyl-carrier protein] <-> H+ + NADPH + 3-oxooctanoyl-acp in the cytosol. (3R)-3-Hydroxyoctanoyl-[acyl-carrier-protein]:NADP+ oxidoreductase (EC 1.1.1.100), encoded by NP_414579.4 or NP_416216.5 or NP_416319.1 or NP_415611.1. KEGG R04536; MetaNetX MNXR94953.
- R-3-hydroxypalmitoyl-acyl-carrierprotein- <-> H2O + (2E)-Hexadecenoyl-[acp] in the cytosol. (3R)-3-Hydroxypalmitoyl-[acyl-carrier-protein] hydro-lyase (EC 4.2.1.59, 4.2.1.58, 4.2.1.60, 4.2.1.61), encoded by NP_414579.4 or NP_416216.5 or NP_416319.1 or NP_414722.1 or NP_415474.1. KEGG R04544; MetaNetX MNXR94881.
- H+ + NADH + (2E)-Hexadecenoyl-[acp] -> NAD + hexadecanoyl-acp in the cytosol. Hexadecanoyl-[acyl-carrier protein]:malonyl-CoA C-acyltransferase(decarboxylating, oxoacyl- and enoyl-reducing) (EC 1.3.1.9), encoded by NP_414579.4 or NP_416216.5 or NP_416319.1 or NP_415804.1. KEGG R04969; MetaNetX MNXR109258.
- H+ + NADH + (2E)-Hexadecenoyl-[acp] -> NAD + Palmitoyl-ACP in the cytosol. trans hexadecenoyl-[acp] reductase (EC 1.3.1.9), encoded by NP_415804.1.
- H+ + Malonyl-acyl-carrierprotein- + Palmitoyl-ACP -> CO2 + ACP + 3-Oxooctadecanoyl-[acyl-carrier protein] in the cytosol. 3-oxoacyl-[acyl-carrier-protein] synthase (n-C18:0) (EC 2.3.1.41), encoded by NP_415613.1 or NP_416826.1.
- H+ + NADPH + 3-Oxooctadecanoyl-[acyl-carrier protein] <-> NADP + R-3-Hydroxyoctadecanoyl-acyl-carrierprotein- in the cytosol. 3-oxoacyl-[acyl-carrier-protein] reductase (n-C18:0) (EC 1.1.1.100), encoded by NP_415611.1.
- R-3-Hydroxyoctadecanoyl-acyl-carrierprotein- -> H2O + trans-octadec-2-enoyl-[acyl-carrier protein] in the cytosol. 3-hydroxyacyl-[acyl-carrier-protein] dehydratase (n-C18:0) (EC 4.2.1.59, 4.2.1.58, 4.2.1.60, 4.2.1.61), encoded by NP_414722.1 or NP_415474.1. KEGG R07764; MetaNetX MNXR94883.
- (R)-3-Hydroxyoctanoyl-[acyl-carrier protein] -> H2O + (2E)-Octenoyl-[acp] in the cytosol. (3R)-3-Hydroxybutanoyl-[acyl-carrier-protein] hydro-lyase (EC 4.2.1.59, 4.2.1.58, 4.2.1.60, 4.2.1.61), encoded by NP_414579.4 or NP_416216.5 or NP_416319.1 or NP_414722.1 or NP_415474.1. KEGG R04537; MetaNetX MNXR94888.
- H+ + NADH + (2E)-Octenoyl-[acp] -> NAD + Octanoyl-ACP in the cytosol. Octanoyl-[acyl-carrier protein]:malonyl-CoA C-acyltransferase(decarboxylating, oxoacyl- and enoyl-reducing) (EC 1.3.1.9), encoded by NP_414579.4 or NP_416216.5 or NP_416319.1 or NP_415804.1. KEGG R04958; MetaNetX MNXR109249.
- H+ + Octanoyl-ACP + Malonyl-acyl-carrierprotein- -> CO2 + 3-oxodecanoyl-acp + ACP in the cytosol. Octanoyl-[acyl-carrier protein]:malonyl-[acyl-carrier-protein] C-acyltransferase (decarboxylating) (EC 2.3.1.180), encoded by NP_414579.4 or NP_416216.5 or NP_416319.1 or NP_415609.1 or NP_415613.1 or NP_416826.1. KEGG R04960; MetaNetX MNXR109251.
- H+ + NADPH + 3-oxodecanoyl-acp -> NADP + (R)-3-Hydroxydecanoyl-[acyl-carrier protein] in the cytosol. (3R)-3-Hydroxydecanoyl-[acyl-carrier-protein]:NADP+ oxidoreductase (EC 1.1.1.100), encoded by NP_414579.4 or NP_416216.5 or NP_416319.1 or NP_415611.1. KEGG R04534; MetaNetX MNXR94941.
- (R)-3-Hydroxydecanoyl-[acyl-carrier protein] <-> H2O + (2E)-Decenoyl-[acp] in the cytosol. (3R)-3-Hydroxybutanoyl-[acyl-carrier-protein] hydro-lyase (EC 4.2.1.59, 4.2.1.58, 4.2.1.60, 4.2.1.61), encoded by NP_414579.4 or NP_416216.5 or NP_416319.1 or NP_414722.1 or NP_415474.1. KEGG R04535; MetaNetX MNXR94876.
- H+ + NADH + (2E)-Decenoyl-[acp] -> NAD + Decanoyl-ACP in the cytosol. Decanoyl-[acyl-carrier protein]:malonyl-CoA C-acyltransferase(decarboxylating, oxoacyl- and enoyl-reducing) (EC 1.3.1.9), encoded by NP_414579.4 or NP_416216.5 or NP_416319.1 or NP_415804.1. KEGG R04961; MetaNetX MNXR109252.
- H+ + Decanoyl-ACP + Malonyl-acyl-carrierprotein- -> CO2 + 3-oxododecanoyl-acp + ACP in the cytosol. Decanoyl-[acyl-carrier protein]:malonyl-[acyl-carrier-protein] C-acyltransferase (decarboxylating) (EC 2.3.1.180), encoded by NP_414579.4 or NP_416216.5 or NP_416319.1 or NP_415609.1 or NP_415613.1 or NP_416826.1. KEGG R04963; MetaNetX MNXR109254.
- NADP + D-3-Hydroxydodecanoyl-[acp] <-> H+ + NADPH + 3-oxododecanoyl-acp in the cytosol. (3R)-3-Hydroxydodecanoyl-[acyl-carrier-protein]:NADP+ oxidoreductase (EC 1.1.1.100), encoded by NP_414579.4 or NP_416216.5 or NP_416319.1 or NP_415611.1. KEGG R04964; MetaNetX MNXR94942.
- HMA <-> H2O + (2E)-Tetradecenoyl-[acp] in the cytosol. (3R)-3-Hydroxypalmitoyl-[acyl-carrier-protein] hydro-lyase (EC 4.2.1.59, 4.2.1.58, 4.2.1.60, 4.2.1.61), encoded by NP_414579.4 or NP_416216.5 or NP_416319.1 or NP_414722.1 or NP_415474.1. KEGG R04568; MetaNetX MNXR94879.
- H+ + NADH + (2E)-Tetradecenoyl-[acp] -> NAD + Myristoyl-ACP in the cytosol. Tetradecanoyl-[acyl-carrier protein]:malonyl-CoA C-acyltransferase(decarboxylating, oxoacyl- and enoyl-reducing) (EC 1.3.1.9), encoded by NP_414579.4 or NP_416216.5 or NP_416319.1 or NP_415804.1. KEGG R04966; MetaNetX MNXR109255.
- H+ + Myristoyl-ACP + Malonyl-acyl-carrierprotein- -> CO2 + 3-oxohexadecanoyl-acp + ACP in the cytosol. Tetradecanoyl-[acyl-carrier protein]:malonyl-[acyl-carrier-protein] C-acyltransferase (decarboxylating) (EC 2.3.1.180), encoded by NP_414579.4 or NP_416216.5 or NP_416319.1 or NP_415609.1 or NP_415613.1 or NP_416826.1. KEGG R04968; MetaNetX MNXR109257.
- NADP + R-3-hydroxypalmitoyl-acyl-carrierprotein- <-> H+ + NADPH + 3-oxohexadecanoyl-acp in the cytosol. (3R)-3-Hydroxypalmitoyl-[acyl-carrier-protein]:NADP+ oxidoreductase (EC 1.1.1.100), encoded by NP_414579.4 or NP_416216.5 or NP_416319.1 or NP_415611.1. KEGG R04543; MetaNetX MNXR94946.
- NADP + (R)-3-Hydroxybutanoyl-[acyl-carrier protein] <-> H+ + NADPH + Acetoacetyl-ACP in the cytosol. (3R)-3-Hydroxybutanoyl-[acyl-carrier protein]:NADP+ oxidoreductase (EC 1.1.1.100), encoded by NP_414579.4 or NP_416216.5 or NP_416319.1 or NP_415611.1. KEGG R04533; MetaNetX MNXR94951.
- H+ + NADH + trans-2,3-Dehydroacyl-[acyl-carrier protein] -> NAD + Acyl-[acyl-carrier protein] in the cytosol. acyl-[acyl-carrier-protein]:NAD+ oxidoreductase (EC 1.3.1.9), encoded by NP_415804.1. KEGG R01403; MetaNetX MNXR106970.
- R-3-hydroxypalmitoyl-acyl-carrierprotein- <-> H2O + 2-Hexadecenoyl-[acyl-carrier protein] in the cytosol. (3R)-3-Hydroxypalmitoyl-[acyl-carrier protein] hydro-lyase (EC 4.2.1.59, 4.2.1.58, 4.2.1.60, 4.2.1.61), encoded by NP_414722.1 or NP_415474.1.
- H+ + NADH + (2E)-Octadecenoyl-[acp] -> NAD + Stearoyl-[acyl-carrier protein] in the cytosol. rxn07579 (EC 1.3.1.9), encoded by NP_415804.1. KEGG R07765; MetaNetX MNXR111353.
- H+ + Malonyl-acyl-carrierprotein- + cis-dec-3-enoyl-[acyl-carrier protein] -> CO2 + ACP + 3-oxo-cis-dodec-5-enoyl-[acyl-carrier protein] in the cytosol. 3-oxoacyl-[acyl-carrier-protein] synthase (n-C12:1) (EC 2.3.1.41), encoded by NP_415613.1 or NP_416826.1.
- H+ + NADPH + 3-oxo-cis-dodec-5-enoyl-[acyl-carrier protein] <-> NADP + (R)-3-hydroxy-cis-dodec-5-enoyl-[acyl-carrier protein] in the cytosol. 3-oxoacyl-[acyl-carrier-protein] reductase (n-C12:1) (EC 1.1.1.100), encoded by NP_415611.1.
- (R)-3-hydroxy-cis-dodec-5-enoyl-[acyl-carrier protein] -> H2O + trans-3-cis-5-dodecenoyl-[acyl-carrier protein] in the cytosol. 3-hydroxyacyl-[acyl-carrier-protein] dehydratase (n-C12:1) (EC 4.2.1.59, 4.2.1.58, 4.2.1.60, 4.2.1.61), encoded by NP_414722.1 or NP_415474.1.
- H+ + NADH + trans-3-cis-5-dodecenoyl-[acyl-carrier protein] <-> NAD + cis-dodec-5-enoyl-[acyl-carrier protein] in the cytosol. enoyl-[acyl-carrier-protein] reductase (NADH) (n-C12:1) (EC 1.3.1.9), encoded by NP_415804.1.
- H+ + Malonyl-acyl-carrierprotein- + cis-dodec-5-enoyl-[acyl-carrier protein] -> CO2 + ACP + 3-oxo-cis-myristol-7-eoyl-[acyl-carrier protein] in the cytosol. 3-oxoacyl-[acyl-carrier-protein] synthase (n-C14:1) (EC 2.3.1.41), encoded by NP_415613.1 or NP_416826.1.
- H+ + NADPH + 3-oxo-cis-myristol-7-eoyl-[acyl-carrier protein] <-> NADP + (R)-3-hydroxy-cis-myristol-7-eoyl-[acyl-carrier protein] in the cytosol. 3-oxoacyl-[acyl-carrier-protein] reductase (n-C14:1) (EC 1.1.1.100), encoded by NP_415611.1.
- (R)-3-hydroxy-cis-myristol-7-eoyl-[acyl-carrier protein] -> H2O + trans-3-cis-7-myristoleoyl-[acyl-carrier protein] in the cytosol. 3-hydroxyacyl-[acyl-carrier-protein] dehydratase (n-C14:1) (EC 4.2.1.59, 4.2.1.58, 4.2.1.60, 4.2.1.61), encoded by NP_414722.1 or NP_415474.1.
- H+ + NADH + trans-3-cis-7-myristoleoyl-[acyl-carrier protein] <-> NAD + Tetradecenoyl-ACP in the cytosol. enoyl-[acyl-carrier-protein] reductase (NADH) (n-C14:1) (EC 1.3.1.9), encoded by NP_415804.1.
- H+ + Malonyl-acyl-carrierprotein- + Tetradecenoyl-ACP -> CO2 + ACP + 3-oxo-cis-palm-9-eoyl-[acyl-carrier protein] in the cytosol. 3-oxoacyl-[acyl-carrier-protein] synthase (n-C16:1) (EC 2.3.1.41), encoded by NP_415613.1 or NP_416826.1.
- H+ + NADPH + 3-oxo-cis-palm-9-eoyl-[acyl-carrier protein] <-> NADP + (R)-3-hydroxy-cis-palm-9-eoyl-[acyl-carrier protein] in the cytosol. 3-oxoacyl-[acyl-carrier-protein] reductase (n-C16:1) (EC 1.1.1.100), encoded by NP_415611.1.
- (R)-3-hydroxy-cis-palm-9-eoyl-[acyl-carrier protein] -> H2O + trans-3-cis-9-palmitoleoyl-[acyl-carrier protein] in the cytosol. 3-hydroxyacyl-[acyl-carrier-protein] dehydratase (n-C16:1) (EC 4.2.1.59, 4.2.1.58, 4.2.1.60, 4.2.1.61), encoded by NP_414722.1 or NP_415474.1.
- H+ + NADH + trans-3-cis-9-palmitoleoyl-[acyl-carrier protein] <-> NAD + Hexadecenoyl-ACP in the cytosol. enoyl-[acyl-carrier-protein] reductase (NADH) (n-C16:1) (EC 1.3.1.9), encoded by NP_415804.1.
- H+ + Malonyl-acyl-carrierprotein- + Hexadecenoyl-ACP -> CO2 + ACP + 3-oxo-cis-vacc-11-enoyl-[acyl-carrier protein] in the cytosol. 3-oxoacyl-[acyl-carrier-protein] synthase (n-C18:1) (EC 2.3.1.41), encoded by NP_415613.1 or NP_416826.1.
- H+ + NADPH + 3-oxo-cis-vacc-11-enoyl-[acyl-carrier protein] <-> NADP + (R)-3-hydroxy-cis-vacc-11-enoyl-[acyl-carrier protein] in the cytosol. 3-oxoacyl-[acyl-carrier-protein] reductase (n-C18:1) (EC 1.1.1.100), encoded by NP_415611.1.
- (R)-3-hydroxy-cis-vacc-11-enoyl-[acyl-carrier protein] -> H2O + trans-3-cis-11-vacceoyl-[acyl-carrier protein] in the cytosol. 3-hydroxyacyl-[acyl-carrier-protein] dehydratase (n-C18:1) (EC 4.2.1.59, 4.2.1.58, 4.2.1.60, 4.2.1.61), encoded by NP_414722.1 or NP_415474.1.
- H+ + NADH + trans-3-cis-11-vacceoyl-[acyl-carrier protein] <-> NAD + Octadecenoyl-ACP in the cytosol. enoyl-[acyl-carrier-protein] reductase (NADH) (n-C18:1) (EC 1.3.1.9), encoded by NP_415804.1.
- H+ + O2 + strcoa -> H2O2 + (2E)-Octadecenoyl-CoA in the cytosol. acyl-CoA oxidase (octadecanoyl-CoA), peroxisomal (EC 1.3.3.6), no gene assigned.
- O2 + Palmitoyl-CoA -> H2O2 + (2E)-Hexadecenoyl-CoA in the cytosol. acyl-CoA oxidase (hexadecanoyl-CoA), peroxisomal (EC 1.3.3.6), no gene assigned.
- O2 + Myristoyl-CoA -> H2O2 + (2E)-Tetradecenoyl-CoA in the cytosol. acyl-CoA oxidase (EC 1.3.3.6), no gene assigned.
- O2 + Lauroyl-CoA -> H2O2 + (2E)-Dodecenoyl-CoA in the cytosol. acyl-CoA oxidase (dodecanoyl-CoA), peroxisomal (EC 1.3.3.6), no gene assigned.
- O2 + Decanoyl-CoA -> H2O2 + (2E)-Decenoyl-CoA in the cytosol. acyl-CoA oxidase (decanoyl-CoA), peroxisomal (EC 1.3.3.6), no gene assigned.
- 12 H+ + 8 NADPH + 4 Malonyl-acyl-carrierprotein- + Iso-C6:0 ACP -> 4 H2O + 4 CO2 + 8 NADP + 4 ACP + Iso-C14:0 ACP in the cytosol. b-ketoacyl synthetase (Iso-C14:0) (EC 2.3.1.41), encoded by NP_415613.1 or NP_416826.1.
- 12 H+ + 8 NADPH + 4 Malonyl-acyl-carrierprotein- + Iso-C7:0 ACP -> 4 H2O + 4 CO2 + 8 NADP + 4 ACP + iso-C15:0 ACP in the cytosol. b-ketoacyl synthetase (Iso-C15:0) (EC 2.3.1.41), encoded by NP_415613.1 or NP_416826.1.
- 15 H+ + 10 NADPH + 5 Malonyl-acyl-carrierprotein- + Fatty Acid (n-C5:0 ACP) -> 5 H2O + 5 CO2 + 10 NADP + 5 ACP + pentadecanoyl-ACP (n-C15:0ACP) in the cytosol. b-ketoacyl synthetase (C15:0) (EC 2.3.1.41), encoded by NP_415613.1 or NP_416826.1.
- 15 H+ + 10 NADPH + 5 Malonyl-acyl-carrierprotein- + Iso-C6:0 ACP -> 5 H2O + 5 CO2 + 10 NADP + 5 ACP + Iso-C16:0 ACP in the cytosol. b-ketoacyl synthetase (Iso-C16:0) (EC 2.3.1.41), encoded by NP_415613.1 or NP_416826.1.
- 18 H+ + 12 NADPH + 6 Malonyl-acyl-carrierprotein- + Fatty Acid (n-C5:0 ACP) -> 6 H2O + 6 CO2 + 12 NADP + 6 ACP + heptadecanoyl-ACP (n-C17:0ACP) in the cytosol. b-ketoacyl synthetase (C17:0) (EC 2.3.1.41), encoded by NP_415613.1 or NP_416826.1.
- H+ + Malonyl-acyl-carrierprotein- -> CO2 + Acetyl-ACP in the cytosol. MALONYL-ACPDECARBOX-RXN (EC 2.3.1.41), encoded by NP_415613.1 or NP_416826.1.
- H+ + Malonyl-acyl-carrierprotein- + Acetyl-ACP -> CO2 + Acetoacetyl-ACP + ACP in the cytosol. Acyl-[acyl-carrier-protein]:malonyl-[acyl-carrier-protein] C-acyltransferase (decarboxylating) (EC 2.3.1.180), encoded by NP_414579.4 or NP_416216.5 or NP_416319.1 or NP_415609.1 or NP_415613.1 or NP_416826.1. KEGG R04355; MetaNetX MNXR100912.

Subsystem: (5Z)-dodecenoate biosynthesis II